AGORA2 Streptococcus nov ERR2221358: Butanoate metabolism
Organism: Streptococcus nov ERR2221358
4 reactions and 7 genes.

1. acetolactate decarboxylase (ACLDC), EC 4.1.1.5
   (S)-2-Acetolactate + H+ → (R)-Acetoin + CO2  (cytosol)
   Genes: ERR2221358.contigs.RAST.CDS.725

2. acetoin dehydrogenase complex (ACTNDH), EC 2.3.1.190
   (R)-Acetoin + CoA + NAD+ ⇌ Acetaldehyde + Acetyl-CoA + H+ + NADH  (cytosol)
   Genes: ERR2221358.contigs.RAST.CDS.1788 and ERR2221358.contigs.RAST.CDS.1785 and ERR2221358.contigs.RAST.CDS.1786 and ERR2221358.contigs.RAST.CDS.1787

3. R R butanediol dehydrogenase (BTDD_RR), EC 1.1.1.4
   R R 2 3 Butanediol + NAD+ ⇌ (R)-Acetoin + H+ + NADH  (cytosol)
   Genes: ERR2221358.contigs.RAST.CDS.306 or ERR2221358.contigs.RAST.CDS.1334

4. (S,S)-Butane-2,3-diol:NAD+ oxidoreductase (SBTDOX), EC 1.1.1.76
   (S,S)-2,3-Butanediol + NAD+ ⇌ (S)-Acetoin + H+ + NADH  (cytosol)
   Genes: ERR2221358.contigs.RAST.CDS.1334